Path2Models BMID000000142450: Fructose and mannose metabolism
Organism: Lactococcus garvieae (strain Lg2)
14 reactions and 16 genes.
The model assigns no subsystems; reactions are grouped by the KEGG pathway of their KEGG reaction, so a group may be only a fragment of its pathway. Arrows are two-way because the pipeline did not curate directions.

1. D-fructose-1,6-bisphosphate D-glyceraldehyde-3-phosphate-lyase (glycerone-phosphate-forming), EC 4.1.2.13
   D-fructofuranose 1,6-bisphosphate(4-) <=> D-glyceraldehyde 3-phosphate + glycerone phosphate  (intracellular)
   Genes: LCGL_1483 or LCGL_1673

2. D-glyceraldehyde-3-phosphate aldose-ketose-isomerase, EC 5.3.1.1
   glycerone phosphate <=> D-glyceraldehyde 3-phosphate  (intracellular)
   Genes: LCGL_1303

3. D-Fructose 1-phosphate D-glyceraldehyde-3-phosphate-lyase, EC 4.1.2.13
   D-glyceraldehyde + glycerone phosphate <=> D-fructofuranose 1-phosphate(2-)  (intracellular)
   Genes: LCGL_1483 or LCGL_1673

4. Protein-N(pai)-phosphohistidine:sugar N(pai)-phosphotransferase, EC 2.7.1.69
   2 H(+) + Protein histidine + D-fructofuranose 1-phosphate(2-) <=> beta-D-fructofuranose + Protein N(pi)-phospho-L-histidine  (intracellular)
   Genes: LCGL_0426 or LCGL_0591

5. Protein-N(pai)-phosphohistidine:sugar N(pai)-phosphotransferase, EC 2.7.1.69
   2 H(+) + Protein histidine + D-sorbitol-6-phosphate <=> D-mannitol + Protein N(pi)-phospho-L-histidine  (intracellular)
   Genes: LCGL_0855 or LCGL_0857

6. Protein-N(pai)-phosphohistidine:sugar N(pai)-phosphotransferase, EC 2.7.1.69
   2 H(+) + D-mannopyranose 6-phosphate(2-) + Protein histidine <=> D-mannopyranose + Protein N(pi)-phospho-L-histidine  (intracellular)
   Genes: LCGL_0503 or LCGL_0504 or LCGL_0505 or LCGL_0812

7. ATP:D-mannose 6-phosphotransferase, EC 2.7.1.1, 2.7.1.7
   H(+) + D-mannopyranose 6-phosphate(2-) + ADP <=> D-mannopyranose + ATP  (intracellular)
   Genes: LCGL_0503 or LCGL_0504 or LCGL_0505 or LCGL_0812

8. ATP:D-fructose 1-phosphotransferase, EC 2.7.1.3
   H(+) + ADP + D-fructofuranose 1-phosphate(2-) <=> beta-D-fructofuranose + ATP  (intracellular)
   Genes: LCGL_0426 or LCGL_0591

9. ATP:D-fructose-1-phosphate 6-phosphotransferase, EC 2.7.1.56
   H(+) + D-fructofuranose 1,6-bisphosphate(4-) + ADP <=> ATP + D-fructofuranose 1-phosphate(2-)  (intracellular)
   Genes: LCGL_0425

10. ATP:D-fructose-6-phosphate 1-phosphotransferase, EC 2.7.1.11
   H(+) + D-fructofuranose 1,6-bisphosphate(4-) + ADP <=> ATP + beta-D-fructofuranose 6-phosphate(2-)  (intracellular)
   Genes: LCGL_1337 or LCGL_1494

11. D-Fructose-1,6-bisphosphate 1-phosphohydrolase, EC 3.1.3.11
   H2O + D-fructofuranose 1,6-bisphosphate(4-) <=> beta-D-fructofuranose 6-phosphate(2-) + phosphate  (intracellular)
   Genes: LCGL_1494 or LCGL_1337

12. D-Mannitol-1-phosphate:NAD+ 5-oxidoreductase, EC 1.1.1.140, 1.1.1.17
   H(+) + NADH(2-) + beta-D-fructofuranose 6-phosphate(2-) <=> NAD(+) + D-sorbitol-6-phosphate  (intracellular)
   Genes: LCGL_0858

13. D-mannose-6-phosphate aldose-ketose-isomerase, EC 5.3.1.8
   beta-D-fructofuranose 6-phosphate(2-) <=> D-mannopyranose 6-phosphate(2-)  (intracellular)
   Genes: LCGL_0690

14. diphosphate:D-fructose-6-phosphate 1-phosphotransferase, EC 2.7.1.90
   H(+) + D-fructofuranose 1,6-bisphosphate(4-) + phosphate <=> diphosphate(3-) + beta-D-fructofuranose 6-phosphate(2-)  (intracellular)
   Genes: LCGL_1337 or LCGL_1494